Fatty acid biosynthesis in Saccharomyces cerevisiae S288C
Subsystem of The Consensus Genome-Scale Metabolic Model of Yeast (hongzhonglu/digital_cell_course), a genome-scale metabolic model of Saccharomyces cerevisiae S288C. It holds 22 reactions and 11 genes.

- acetyl-CoA + ACP1 ⇌ acetyl-ACP + CoA in the mitochondrion. acetyl-CoA ACP transacylase, encoded by ACP1. PMID 15387819. KEGG R01624; MetaNetX MNXR95376.
- acetyl-CoA + ATP + bicarbonate → ADP + H+ + malonyl-CoA + phosphate in the cytoplasm. acetyl-CoA carboxylase, reaction (EC 6.3.4.14), encoded by BPL1 and ACC1. KEGG R00742; MetaNetX MNXR95219.
- acetyl-CoA + 21 H+ + 7 malonyl-CoA + 14 NADPH → 7 CO2 + 7 CoA + 7 H2O + 14 NADP(+) + palmitoyl-CoA in the cytoplasm. fatty-acyl-CoA synthase (n-C16:0CoA) (EC 2.3.1.86), encoded by FAS1 and FAS2. PMID 22345606.
- acetyl-CoA + 24 H+ + 8 malonyl-CoA + 16 NADPH → 8 CO2 + 8 CoA + 8 H2O + 16 NADP(+) + stearoyl-CoA in the cytoplasm. fatty-acyl-CoA synthase (n-C18:0CoA) (EC 2.3.1.86), encoded by FAS1 and FAS2. PMID 22345606.
- malonyl-CoA + ACP1 ⇌ carboxyacetyl-ACP + CoA in the mitochondrion. malonyl-CoA-ACP transacylase (EC 2.3.1.39), encoded by ACP1 and MCT1. PMID 15387819. KEGG R01626; MetaNetX MNXR101421.
- CoA + ATP + myristate ⇌ myristoyl-CoA + AMP + diphosphate in the endoplasmic reticulum membrane. fatty-acid--CoA ligase (tetradecanoate), ER membrane (EC 6.2.1.3), encoded by FAA4 or FAA1. PMID 22345606. MetaNetX MNXR126663.
- CoA + ATP + palmitate ⇌ palmitoyl-CoA + AMP + diphosphate in the endoplasmic reticulum membrane. fatty-acid--CoA ligase (hexadecanoate), ER membrane (EC 6.2.1.3), encoded by FAA4 or FAA1. PMID 22345606. KEGG R01280; MetaNetX MNXR99153.
- CoA + ATP + palmitoleate ⇌ palmitoleoyl-CoA(4-) + AMP + diphosphate in the endoplasmic reticulum membrane. fatty-acid--CoA ligase (hexadecenoate), ER membrane (EC 6.2.1.3), encoded by FAA4 or FAA1. PMID 22345606. MetaNetX MNXR126667.
- CoA + ATP + stearate ⇌ stearoyl-CoA + AMP + diphosphate in the endoplasmic reticulum membrane. fatty-acid--CoA ligase (octadecanoate), ER membrane (EC 6.2.1.3), encoded by FAA4 or FAA1. PMID 22345606. MetaNetX MNXR99164.
- CoA + ATP + oleate ⇌ oleoyl-CoA + AMP + diphosphate in the endoplasmic reticulum membrane. fatty-acid--CoA ligase (octadecenoate), ER membrane (EC 6.2.1.3), encoded by FAA4 or FAA1. PMID 22345606. MetaNetX MNXR122919.
- CoA + ATP + myristate ⇌ diphosphate + AMP + myristoyl-CoA in the lipid particle. fatty-acid--CoA ligase (tetradecanoate), lipid particle (EC 6.2.1.3), encoded by FAA4 or FAA1. PMID 22345606. MetaNetX MNXR126663.
- CoA + ATP + palmitate ⇌ diphosphate + AMP + palmitoyl-CoA in the lipid particle. fatty-acid--CoA ligase (hexadecanoate), lipid particle (EC 6.2.1.3), encoded by FAA4 or FAA1. PMID 22345606. KEGG R01280; MetaNetX MNXR99153.
- CoA + ATP + palmitoleate ⇌ diphosphate + AMP + palmitoleoyl-CoA(4-) in the lipid particle. fatty-acid--CoA ligase (hexadecenoate), lipid particle (EC 6.2.1.3), encoded by FAA4 or FAA1. PMID 22345606. MetaNetX MNXR126667.
- CoA + ATP + stearate ⇌ diphosphate + AMP + stearoyl-CoA in the lipid particle. fatty-acid--CoA ligase (octadecanoate), lipid particle (EC 6.2.1.3), encoded by FAA4 or FAA1. PMID 22345606. MetaNetX MNXR99164.
- CoA + ATP + oleate ⇌ diphosphate + AMP + oleoyl-CoA in the lipid particle. fatty-acid--CoA ligase (octadecenoate), lipid particle (EC 6.2.1.3), encoded by FAA4 or FAA1. PMID 22345606. MetaNetX MNXR122919.
- CoA + ATP + behenate ⇌ docosanoyl-CoA + AMP + diphosphate in the endoplasmic reticulum membrane. fatty-acid--CoA ligase (behenate), ER membrane, encoded by FAT1. PMID 22345606.
- CoA + ATP + lignoceric acid ⇌ tetracosanoyl-CoA + AMP + diphosphate in the endoplasmic reticulum membrane. fatty-acid--CoA ligase (lignoceric acid), ER membrane, encoded by FAT1. PMID 22345606. MetaNetX MNXR126665.
- CoA + ATP + cerotic acid ⇌ hexacosanoyl-CoA + AMP + diphosphate in the endoplasmic reticulum membrane. fatty-acid--CoA ligase (cerotic acid), ER membrane, encoded by FAT1. PMID 22345606. MetaNetX MNXR128076.
- CoA + ATP + behenate ⇌ diphosphate + AMP + docosanoyl-CoA in the lipid particle. fatty-acid--CoA ligase (behenate), lipid particle, encoded by FAT1. PMID 22345606.
- CoA + ATP + lignoceric acid ⇌ diphosphate + AMP + tetracosanoyl-CoA in the lipid particle. fatty-acid--CoA ligase (lignoceric acid), lipid particle, encoded by FAT1. PMID 22345606. MetaNetX MNXR126665.
- CoA + ATP + cerotic acid ⇌ diphosphate + AMP + hexacosanoyl-CoA in the lipid particle. fatty-acid--CoA ligase (cerotic acid), lipid particle, encoded by FAT1. PMID 22345606. MetaNetX MNXR128076.
- ATP + CoA + (9Z,12Z)-octadecadienoate → AMP + diphosphate + trans-2,cis-9-octadecadienoyl-CoA in the cytoplasm. long-chain-fatty-acid---CoA ligase (EC 6.2.1.3), encoded by FAA1 or FAA2 or FAA4 or FAA3. MetaNetX MNXR99175. metabolites observed in metabolomics data (PR #156)

Genes: ACP1, BPL1, ACC1, MCT1, FAS1, FAS2, FAA4, FAA1, FAT1, FAA2, FAA3